Glutathione metabolism in an organism or community that the file does not name
Subsystem of bin30.mdl (vicru93/Community-scale-metabolic-modelling-in-AD), a genome-scale metabolic model of an organism or community that the file does not name. It holds 3 reactions and 6 genes.
The model file names no subsystems; reactions are grouped by the subsystem or pathway that their identifiers have in BiGG, VMH, KEGG or MetaCyc, so a group may be only a fragment of its pathway.

- H2O + Cys-Gly ⇌ Glycine + L-Cysteine in the cytosol. L-cysteinylglycine dipeptidase (EC 3.4.13.18, 3.4.11.1, 3.4.11.2, 3.4.13.-, 3.4.11.23), encoded by bin30.fa_assembly.RAST.CDS.1068_mRNA and bin30.fa_assembly.RAST.CDS.1456_mRNA and bin30.fa_assembly.RAST.CDS.1456 and bin30.fa_assembly.RAST.CDS.1068.
- ATP + L-Glutamate + L-Cysteine → ADP + Phosphate + H+ + gamma-Glutamylcysteine in the cytosol. L-Glutamate:L-cysteine gamma-ligase (ADP-forming) (EC 6.3.2.2), encoded by bin30.fa_assembly.RAST.CDS.2036 and bin30.fa_assembly.RAST.CDS.2036_mRNA.
- L-Glutamate + Cys-Gly → H2O + GSH in the cytosol. glutathione gamma-glutamylaminopeptidase (EC 3.4.19.13, 2.3.2.2), no gene assigned.